AGORA2 Campylobacter jejuni subsp jejuni LMG 23223: Beta-alanine metabolism
Organism: Campylobacter jejuni subsp jejuni LMG 23223
7 reactions and 8 genes.

1. 2,2-iminodipropanoate:NAD+ oxidoreductase (L-alanine-forming)
   Alanopine + H2O + NAD+ ⇌ L-alanine + H+ + NADH + Pyruvate  (cytosol)
   Genes: WP_002872745.1

2. 2,3-diaminopropanoate ammonia-lyase
   2,3-diaminopropionate + H2O ⇌ 2 Ammonium + Pyruvate  (cytosol)
   Genes: WP_002872834.1

3. Aminobutyraldehyde Dehydrogenase, EC 1.2.1.-, 1.2.1.19, 1.2.1.3
   4-Aminobutanal + H2O + NAD+ → 4-Aminobutanoate + 2 H+ + NADH  (cytosol)
   Genes: WP_002872872.1 or (CJE104_RS05395 or WP_002872498.1) or CJE104_RS02090

4. 4-Aminobutyraldehyde:nad[c]+ oxidoreductase, EC 1.2.1.3
   4-Aminobutanal + H2O + NADP+ ⇌ 4-Aminobutanoate + 2 H+ + NADPH  (cytosol)
   Genes: WP_002872872.1

5. Aspartate 1-Decarboxylase, EC 4.1.1.11, 4.1.1.15
   L-aspartate + H+ → beta-alanine + CO2  (cytosol)

6. beta-Alanyl-CoA cmmonia-lyase
   beta-Alanyl-CoA ⇌ H+ + Ammonium + acryloyl-CoA(4-)  (cytosol)
   Genes: WP_002872625.1 or CJE104_RS04300

7. Beta-Aminopropion Aldehyde:NAD+ Oxidoreductase
   beta-Aminopropion aldehyde + H2O + NAD+ → beta-alanine + 2 H+ + NADH  (cytosol)
   Genes: WP_002872872.1 or CJE104_RS02090